One carbon pool by folate in an organism or community that the file does not name
Subsystem of BbovisT2Bo (maureencarey/paradigm), a genome-scale metabolic model of an organism or community that the file does not name. It holds 4 reactions and 2 genes.
The model file names no subsystems; reactions are grouped by the subsystem or pathway that their identifiers have in BiGG, VMH, KEGG or MetaCyc, so a group may be only a fragment of its pathway.

1. Folate reductase, EC 1.5.1.3
   Folate + H+ + NADPH -> 7,8-Dihydrofolate + NADP+  (cytoplasm)
   Genes: BBOV_II000780-t26_1-p1
   Rhea 31103, 31106; KEGG R02236; MetaNetX MNXR97400

2. Dihydrofolate reductase (NAD+), EC 1.5.1.3
   7,8-Dihydrofolate + H+ + NADH -> NAD+ + 5,6,7,8-Tetrahydrofolate  (cytoplasm)
   Genes: BBOV_II000780-t26_1-p1
   KEGG R00936; MetaNetX MNXR97402

3. Glycine cleavage complex, EC 2.1.2.10
   S Aminomethyldihydrolipoylprotein + 5,6,7,8-Tetrahydrofolate -> Dihydrolipolprotein + 5,10-Methylenetetrahydrofolate + Ammonium  (cytoplasm)
   KEGG R04125; MetaNetX MNXR100068

4. 5,10-Methenyltetrahydrofolate aminomethyltransferase (ammonia-forming), EC 2.1.2.10
   S Aminomethyldihydrolipoylprotein + H+ + 5,6,7,8-Tetrahydrofolate -> Dihydrolipolprotein + 5,10-Methylenetetrahydrofolate + Ammonium  (cytoplasm)
   Genes: BBOV_I003630-t26_1-p1
   KEGG R04125; MetaNetX MNXR100068

Genes: BBOV_II000780-t26_1-p1, BBOV_I003630-t26_1-p1